Organism: Homo sapiens
Category: Metabolite Pathway / Metabolic

## Description
A triglyceride (TG, triacylglycerol, TAG, or triacylglyceride) is an ester derived from glycerol and three fatty acids. Triglycerides are the main constituents of body fat in humans and other animals, as well as vegetable fat. They are also present in the blood to enable the bidirectional transference of adipose fat and blood glucose from the liver, and are a major component of human skin oils. (Wikipedia) De novo biosynthesis of triglycerides is also known as the phosphatidic acid pathway, and it is mainly associated with the liver and adipose tissue. All membrane-localized enzymes are coloured dark green in the image. First, dihydroxyacetone phosphate (or glycerone phosphate) from glycolysis is used by the cytosolic enzyme glycerol-3-phosphate dehydrogenase [NAD(+)] to synthesize sn-glycerol 3-phosphate. Second, the mitochondrial outer membrane enzyme glycerol-3-phosphate acyltransferase esterifies an acyl-group to the sn-1 position of sn-glycerol 3-phosphate to form 1-acyl-sn-glycerol 3-phosphate (lysophosphatidic acid or LPA). The next three steps are localized to the endoplasmic reticulum membrane. The enzyme 1-acyl-sn-glycerol-3-phosphate acyltransferase converts LPA into phosphatidic acid (1,2-diacyl-sn-glycerol 3-phosphate) by esterifying an acyl-group to the sn-2 position of the glycerol backbone. Next, magnesium-dependent phosphatidate phosphatase catalyzes the conversion of phosphatidic acid into diacylglycerol. Last, the enzyme diacylglycerol O-acyltransferase synthesizes triacylglycerol from diacylglycerol and a fatty acyl-CoA.

## Proteins
Glycerol-3-phosphate acyltransferase 1, mitochondrial (GPAM, Q9HCL2); Glycerol-3-phosphate dehydrogenase [NAD(+)], cytoplasmic (GPD1, P21695); 1-acyl-sn-glycerol-3-phosphate acyltransferase alpha (AGPAT1, Q99943); Diacylglycerol O-acyltransferase 1 (DGAT1, O75907); Phosphatidate phosphatase LPIN1 (LPIN1, Q14693)

## Metabolites
Coenzyme A; DG(20:4(8Z,11Z,14Z,17Z)/14:1(9Z)/0:0); Dihydroxyacetone phosphate; Eicosatetraenoyl-CoA; Glycerol 3-phosphate; Hydrogen Ion; LPA(20:4(8Z,11Z,14Z,17Z)/0:0); Myristoleoyl-CoA; NAD; NADH; PA(20:4(8Z,11Z,14Z,17Z)/14:1(9Z)); Phosphate; TG(20:4(8Z,11Z,14Z,17Z)/14:1(9Z)/20:4(8Z,11Z,14Z,17Z)); Water

## Reactions
1. NADH + Dihydroxyacetone phosphate + Hydrogen Ion => NAD + Glycerol 3-phosphate; catalyst: Glycerol-3-phosphate dehydrogenase [NAD(+)], cytoplasmic (GPD1)
2. Eicosatetraenoyl-CoA + Glycerol 3-phosphate => Coenzyme A + LPA(20:4(8Z,11Z,14Z,17Z)/0:0); catalyst: Glycerol-3-phosphate acyltransferase 1, mitochondrial (GPAM)
3. LPA(20:4(8Z,11Z,14Z,17Z)/0:0) + Myristoleoyl-CoA => Coenzyme A + PA(20:4(8Z,11Z,14Z,17Z)/14:1(9Z)); catalyst: 1-acyl-sn-glycerol-3-phosphate acyltransferase alpha (AGPAT1)
4. Water + PA(20:4(8Z,11Z,14Z,17Z)/14:1(9Z)) => DG(20:4(8Z,11Z,14Z,17Z)/14:1(9Z)/0:0) + Phosphate; catalyst: Phosphatidate phosphatase LPIN1 (LPIN1)
5. DG(20:4(8Z,11Z,14Z,17Z)/14:1(9Z)/0:0) + Eicosatetraenoyl-CoA => Coenzyme A + TG(20:4(8Z,11Z,14Z,17Z)/14:1(9Z)/20:4(8Z,11Z,14Z,17Z)); catalyst: Diacylglycerol O-acyltransferase 1 (DGAT1)

## Linked pathways
Glycolysis via Dihydroxyacetone phosphate

## References
PMID 18238778, PMID 21873652, PMID 16214399, PMID 8944226, PMID 24549054, PMID 7772607, PMID 14702039, PMID 17974005

Pathway: De Novo Triacylglycerol Biosynthesis TG(20:4(8Z,11Z,14Z,17Z)/14:1(9Z)/20:4(8Z,11Z,14Z,17Z)) (SMP0025931, PW026806)